A KEGG organism pathway
Organism: Serratia sp. UGAL515B_01 (Prokaryotes > Bacteria > Enterobacteria > Serratia)
Projected from a reference pathway through KEGG orthologs, so not all of it need apply to this organism.
Only part of this genome's gene assignments is listed here.

## Genes
- ligA (OK023_10750): DNA ligase (NAD+) [K01972; EC 6.5.1.2]
- dnaG (OK023_14915): DNA primase [K02316; EC 2.7.7.101]
- polA (OK023_17205): DNA polymerase I [K02335; EC 2.7.7.7]
- dnaE (OK023_11965): DNA polymerase III subunit alpha [K02337; EC 2.7.7.7]
- dnaN (OK023_17530): DNA polymerase III subunit beta [K02338; EC 2.7.7.7]
- dnaQ (OK023_14170): DNA polymerase III subunit epsilon [K02342; EC 2.7.7.7]
- dnaX (OK023_13075): DNA polymerase III subunit gamma/tau [K02343; EC 2.7.7.7]
- rnhB (OK023_11970): ribonuclease HII [K03470; EC 3.1.26.4]

This pathway is DNA replication - Serratia sp. UGAL515B_01.
KEGG pathway seru03030
Class: Genetic Information Processing > Replication and repair
